Biosynthesis of amino acids - Scylla paramamosain (green mud crab)
KEGG pathway sprm01230
Organism: Scylla paramamosain (green mud crab) (Eukaryotes > Animals > other Arthropods > Crustaceans)
Projected from a reference pathway through KEGG orthologs, so not all of it need apply to this organism.
Only part of this genome's gene assignments is listed here.
Class: Pathway map

Pentose phosphate pathway, non-oxidative phase, fructose-6P => ribose-5P (module M00007, complete in this genome):
1) D-Fructose 6-phosphate + D-Glyceraldehyde 3-phosphate <=> D-Erythrose 4-phosphate + D-Xylulose 5-phosphate (R01067, EC 2.2.1.1). Catalysed by transketolase: 135110442.
2) D-Erythrose 4-phosphate + D-Fructose 6-phosphate <=> Sedoheptulose 7-phosphate + D-Glyceraldehyde 3-phosphate. Sedoheptulose 7-phosphate + D-Glyceraldehyde 3-phosphate <=> D-Erythrose 4-phosphate + D-Fructose 6-phosphate (R08575, EC 2.2.1.2). Catalysed by transaldolase: Taldo (135102848).
3) Sedoheptulose 7-phosphate + D-Glyceraldehyde 3-phosphate <=> D-Ribose 5-phosphate + D-Xylulose 5-phosphate (R01641, EC 2.2.1.1). Catalysed by transketolase: 135110442.
4) D-Xylulose 5-phosphate <=> D-Ribulose 5-phosphate. Reaction R01529.
5) D-Ribulose 5-phosphate <=> D-Ribose 5-phosphate. D-Ribose 5-phosphate <=> D-Ribulose 5-phosphate (R01056, EC 5.3.1.6). Catalysed by ribose 5-phosphate isomerase A: Rpi (135111099).

Cysteine biosynthesis, homocysteine + serine => cysteine (module M00338, complete in this genome):
1) L-Serine + L-Homocysteine => L-Cystathionine. L-Serine + L-Homocysteine <=> L-Cystathionine + H2O (R01290, EC 4.2.1.22). Catalysed by cystathionine beta-synthase: 135105507.
2) L-Cystathionine => L-Cysteine. L-Cystathionine + H2O <=> L-Cysteine + Ammonia + 2-Oxobutanoate (R01001, EC 4.4.1.1). Catalysed by cystathionine gamma-lyase: Cth (135089799).

Glycolysis, core module involving three-carbon compounds (module M00002, partly present):
1) Glycerone phosphate <=> D-Glyceraldehyde 3-phosphate. Reaction R01015.
2) D-Glyceraldehyde 3-phosphate <=> 3-Phospho-D-glyceroyl phosphate. D-Glyceraldehyde 3-phosphate + Orthophosphate + NAD+ <=> 3-Phospho-D-glyceroyl phosphate + NADH + H+ (R01061, EC 1.2.1.12). Catalysed by glyceraldehyde 3-phosphate dehydrogenase (phosphorylating): 135101638.
3) 3-Phospho-D-glyceroyl phosphate <=> 3-Phospho-D-glycerate. ATP + 3-Phospho-D-glycerate <=> ADP + 3-Phospho-D-glyceroyl phosphate (R01512, EC 2.7.2.3). Catalysed by phosphoglycerate kinase: Pgk (135110857).
4) 3-Phospho-D-glycerate <=> 2-Phospho-D-glycerate. 2-Phospho-D-glycerate <=> 3-Phospho-D-glycerate (R01518, EC 5.4.2.11). Catalysed by 2,3-bisphosphoglycerate-dependent phosphoglycerate mutase: 135103798.
5) 2-Phospho-D-glycerate <=> Phosphoenolpyruvate. Reaction R00658.
6) Phosphoenolpyruvate => Pyruvate. ATP + Pyruvate <=> ADP + Phosphoenolpyruvate (R00200, EC 2.7.1.40). Catalysed by pyruvate kinase: 135095791.

Urea cycle (module M00029, partly present):
1) Ammonia => Carbamoyl phosphate. Reaction R00149.
2) Carbamoyl phosphate + L-Ornithine => L-Citrulline. Reaction R01398.
3) L-Citrulline + L-Aspartate => N-(L-Arginino)succinate. ATP + L-Citrulline + L-Aspartate <=> AMP + Diphosphate + N-(L-Arginino)succinate (R01954, EC 6.3.4.5). Catalysed by argininosuccinate synthase: Ass (135113773).
4) N-(L-Arginino)succinate => L-Arginine + Fumarate. N-(L-Arginino)succinate <=> Fumarate + L-Arginine (R01086, EC 4.3.2.1). Catalysed by argininosuccinate lyase: Argl (135111151).
5) L-Arginine => L-Ornithine + Urea. L-Arginine + H2O <=> L-Ornithine + Urea (R00551, EC 3.5.3.1). Catalysed by arginase: 135115349.

Serine biosynthesis, glycerate-3P => serine (module M00020, partly present):
1) 3-Phospho-D-glycerate <=> 3-Phosphonooxypyruvate. Reaction R01513.
2) 3-Phosphonooxypyruvate <=> O-Phospho-L-serine. O-Phospho-L-serine + 2-Oxoglutarate <=> 3-Phosphonooxypyruvate + L-Glutamate (R04173, EC 2.6.1.52). Catalysed by phosphoserine aminotransferase: 135103534.
3) O-Phospho-L-serine => L-Serine. O-Phospho-L-serine + H2O <=> L-Serine + Orthophosphate (R00582, EC 3.1.3.3). Catalysed by phosphoserine phosphatase: aay (135094762).

Proline biosynthesis, glutamate => proline (module M00015, partly present):
1) L-Glutamate => L-Glutamyl 5-phosphate. ATP + L-Glutamate <=> ADP + L-Glutamyl 5-phosphate (R00239, EC 2.7.2.11). Catalysed by delta-1-pyrroline-5-carboxylate synthetase: P5CS (135096472).
2) L-Glutamyl 5-phosphate => L-Glutamate 5-semialdehyde. L-Glutamate 5-semialdehyde + Orthophosphate + NADP+ <=> L-Glutamyl 5-phosphate + NADPH + H+ (R03313, EC 1.2.1.41). Catalysed by delta-1-pyrroline-5-carboxylate synthetase: P5CS.
3) L-Glutamate 5-semialdehyde => (S)-1-Pyrroline-5-carboxylate. L-Glutamate 5-semialdehyde <=> (S)-1-Pyrroline-5-carboxylate + H2O (R03314). Non-enzymatic.
4) (S)-1-Pyrroline-5-carboxylate => L-Proline. Reaction R01251.

Further reactions:
* 3-Methyl-2-oxobutanoic acid <=> L-Valine. L-Valine + 2-Oxoglutarate <=> 3-Methyl-2-oxobutanoic acid + L-Glutamate (R01214, EC 2.6.1.42). Catalysed by branched-chain amino acid aminotransferase: Bcat (135095386).
* (S)-3-Methyl-2-oxopentanoic acid <=> L-Isoleucine. L-Isoleucine + 2-Oxoglutarate <=> (S)-3-Methyl-2-oxopentanoic acid + L-Glutamate (R02199, EC 2.6.1.42). Catalysed by branched-chain amino acid aminotransferase: Bcat.
* L-Threonine => 2-Oxobutanoate. L-Threonine <=> 2-Oxobutanoate + Ammonia (R00996, EC 4.3.1.19). Catalysed by L-serine/L-threonine ammonia-lyase: 135100430.
* N-Acetylornithine => L-Ornithine. N-Acetylornithine + H2O <=> Acetate + L-Ornithine (R00669, EC 3.5.1.14). Catalysed by aminoacylase: 135094398.
* D-Fructose 6-phosphate <=> D-Fructose 1,6-bisphosphate. ATP + D-Fructose 6-phosphate <=> ADP + D-Fructose 1,6-bisphosphate (R00756, EC 2.7.1.11). Catalysed by 6-phosphofructokinase 1: Pfk (135093273).
* Phenylpyruvate => L-Phenylalanine. L-Phenylalanine + 2-Oxoglutarate <=> Phenylpyruvate + L-Glutamate (R00694, EC 2.6.1.1). Catalysed by aspartate aminotransferase, mitochondrial: Got2 (135090379); bifunctional aspartate aminotransferase and glutamate/aspartate-prephenate aminotransferase: 135112655.
* 3-(4-Hydroxyphenyl)pyruvate => L-Tyrosine. L-Tyrosine + 2-Oxoglutarate <=> 3-(4-Hydroxyphenyl)pyruvate + L-Glutamate (R00734, EC 2.6.1.1). Catalysed by aspartate aminotransferase, mitochondrial: Got2; bifunctional aspartate aminotransferase and glutamate/aspartate-prephenate aminotransferase: 135112655.
* Prephenate => L-Arogenate. Oxaloacetate + L-Arogenate <=> L-Aspartate + Prephenate (R01731, EC 2.6.1.78). Catalysed by bifunctional aspartate aminotransferase and glutamate/aspartate-prephenate aminotransferase: 135112655.
* Oxaloacetate + Acetyl-CoA => Citrate. Citrate + CoA <=> Acetyl-CoA + H2O + Oxaloacetate (R00351, EC 2.3.3.1). Catalysed by citrate synthase: kdn (135110409).
* Prephenate => L-Arogenate. L-Arogenate + 2-Oxoglutarate <=> Prephenate + L-Glutamate (R07276, EC 2.6.1.79). Catalysed by bifunctional aspartate aminotransferase and glutamate/aspartate-prephenate aminotransferase: 135112655.
* D-Ribose 5-phosphate => 5-Phospho-alpha-D-ribose 1-diphosphate. ATP + D-Ribose 5-phosphate <=> AMP + 5-Phospho-alpha-D-ribose 1-diphosphate (R01049, EC 2.7.6.1). Catalysed by ribose-phosphate pyrophosphokinase: Prps (135101218).
* Pyruvate => Oxaloacetate. ATP + Pyruvate + HCO3- <=> ADP + Orthophosphate + Oxaloacetate (R00344, EC 6.4.1.1). Catalysed by pyruvate carboxylase: PCB (135100493).
* L-Aspartate <=> Oxaloacetate. L-Aspartate + 2-Oxoglutarate <=> Oxaloacetate + L-Glutamate (R00355, EC 2.6.1.1). Catalysed by aspartate aminotransferase, mitochondrial: Got2.
* L-Serine => Pyruvate. L-Serine <=> Pyruvate + Ammonia (R00220, EC 4.3.1.17, 4.3.1.19). Catalysed by L-serine/L-threonine ammonia-lyase: 135100430.
* 2-Oxoglutarate <=> L-Glutamate. L-Alanine + 2-Oxoglutarate <=> Pyruvate + L-Glutamate (R00258, EC 2.6.1.2). Catalysed by alanine transaminase: 135108178, 135116148.
* L-Leucine <=> 4-Methyl-2-oxopentanoate. L-Leucine + 2-Oxoglutarate <=> 4-Methyl-2-oxopentanoate + L-Glutamate (R01090, EC 2.6.1.42). Catalysed by branched-chain amino acid aminotransferase: Bcat.

Other genes on the map:
* 135108749: glutamate synthase (NADH) [K00264; EC 1.4.1.14]

Modules complete in this genome:
* Cysteine biosynthesis, homocysteine + serine => cysteine (M00338)
* Citrate cycle, first carbon oxidation, oxaloacetate => 2-oxoglutarate (M00010)
* PRPP biosynthesis, ribose-5P => PRPP (M00005)
* Pentose phosphate pathway, non-oxidative phase, fructose-6P => ribose-5P (M00007)
